One subsystem of 1386968.3 (emmamglass/PATHGENN), a genome-scale metabolic model of Francisella tularensis subsp. novicida PA10-7858: 5 reactions and 15 genes.
The model file names no subsystems; reactions are grouped by the subsystem or pathway that their identifiers have in BiGG, VMH, KEGG or MetaCyc, so a group may be only a fragment of its pathway.
Identifiers like mjh:JH146_0078 are KEGG genes, often of other species, which seem to stand in for this genome's matching genes.

1. Phosphoglycolate Phosphatase, Glyoxysomal, EC 3.1.3.18
   2-Phosphoglycolate + H2O -> Phosphate + Glycolate  (cytosol)
   Genes: mjh:JH146_0078 or ftd:AS84_95

2. (S)-2-Hydroxy-Acid Oxidase, EC 1.1.3.15
   Glycolate + O2 -> H2O2 + Glyoxalate  (cytosol)
   Genes: ftq:RO31_0587 or nfn:NFRAN_1443 or ftc:DA46_2022

3. Formyltetrahydrofolate Hydrolase, EC 3.5.1.10
   10-Formyltetrahydrofolate + H2O <-> Formate + H+ + Tetrahydrofolate  (cytosol)
   Genes: fcf:FNFX1_0623

4. Nad+ Oxidoreductase, EC 1.17.1.9, 1.2.1.2
   NAD + Formate -> NADH + CO2  (cytosol)
   Genes: plab:C6361_09095 or ftn:FTN_1719

5. Aminomethyltransferase, EC 1.4.4.2, 1.8.1.4, 2.1.2.10
   Tetrahydrofolate + NAD + Glycine <-> 5-10-Methylenetetrahydrofolate + NADH + CO2 + NH3  (cytosol)
   Genes: ftn:FTN_0507 or ftd:AS84_179 or stj:SALIVA_0696 or ftd:AS84_1013 or fcf:FNFX1_1243 or ftl:FTL_0478 or ftn:FTN_0508

Subsystem: Glyoxylate and dicarboxylate metabolism